Pathway: Aminoacyl-tRNA biosynthesis - Pseudomonas aeruginosa B18
KEGG pathway sech00970
Organism: Pseudomonas aeruginosa B18 (Prokaryotes > Bacteria > other Gammaproteobacteria > Pseudomonas)
Derived from the reference map by orthology, which does not show that the pathway is active here.
Class: Genetic Information Processing > Translation

Reactions
* L-Tyrosine => L-Tyrosyl-tRNA(Tyr). ATP + L-Tyrosine + tRNA(Tyr) <=> AMP + Diphosphate + L-Tyrosyl-tRNA(Tyr) (R02918, EC 6.1.1.1). Catalysed by tyrosyl-tRNA synthetase: B18_03805, B18_04595.
* L-Alanine => L-Alanyl-tRNA. ATP + L-Alanine + tRNA(Ala) <=> AMP + Diphosphate + L-Alanyl-tRNA (R03038, EC 6.1.1.7). Catalysed by alanyl-tRNA synthetase: B18_16165.
* L-Arginine => L-Arginyl-tRNA(Arg). ATP + L-Arginine + tRNA(Arg) <=> AMP + Diphosphate + L-Arginyl-tRNA(Arg) (R03646, EC 6.1.1.19). Catalysed by arginyl-tRNA synthetase: B18_10585.
* L-Asparaginyl-tRNA(Asn) => L-Aspartyl-tRNA(Asn). L-Asparaginyl-tRNA(Asn) + L-Glutamate + Orthophosphate + ADP <=> L-Aspartyl-tRNA(Asn) + L-Glutamine + ATP + H2O (R04212, EC 6.3.5.6). Catalysed by aspartyl-tRNA(Asn)/glutamyl-tRNA(Gln) amidotransferase subunit A: B18_13730; aspartyl-tRNA(Asn)/glutamyl-tRNA(Gln) amidotransferase subunit B: B18_13725; aspartyl-tRNA(Asn)/glutamyl-tRNA(Gln) amidotransferase subunit C: B18_13735.
* L-Cysteine => L-Cysteinyl-tRNA(Cys). ATP + L-Cysteine + tRNA(Cys) <=> AMP + Diphosphate + L-Cysteinyl-tRNA(Cys) (R03650, EC 6.1.1.16). Catalysed by cysteinyl-tRNA synthetase: B18_20800.
* L-Glutamine => Glutaminyl-tRNA. ATP + L-Glutamine + tRNA(Gln) <=> AMP + Diphosphate + Glutaminyl-tRNA (R03652, EC 6.1.1.18). Catalysed by glutaminyl-tRNA synthetase: B18_20795.
* Glutaminyl-tRNA => L-Glutamyl-tRNA(Gln). Glutaminyl-tRNA + L-Glutamate + Orthophosphate + ADP <=> L-Glutamyl-tRNA(Gln) + L-Glutamine + ATP + H2O (R03905, EC 6.3.5.7). Catalysed by aspartyl-tRNA(Asn)/glutamyl-tRNA(Gln) amidotransferase subunit A: B18_13730; aspartyl-tRNA(Asn)/glutamyl-tRNA(Gln) amidotransferase subunit B: B18_13725; aspartyl-tRNA(Asn)/glutamyl-tRNA(Gln) amidotransferase subunit C: B18_13735.
* Glycine => Glycyl-tRNA(Gly). ATP + Glycine + tRNA(Gly) <=> AMP + Diphosphate + Glycyl-tRNA(Gly) (R03654, EC 6.1.1.14). Catalysed by glycyl-tRNA synthetase alpha chain: B18_07865; glycyl-tRNA synthetase beta chain: B18_07870.
* L-Histidine => L-Histidyl-tRNA(His). ATP + L-Histidine + tRNA(His) <=> AMP + Diphosphate + L-Histidyl-tRNA(His) (R03655, EC 6.1.1.21). Catalysed by histidyl-tRNA synthetase: B18_02025.
* L-Isoleucine => L-Isoleucyl-tRNA(Ile). ATP + L-Isoleucine + tRNA(Ile) <=> AMP + Diphosphate + L-Isoleucyl-tRNA(Ile) (R03656, EC 6.1.1.5). Catalysed by isoleucyl-tRNA synthetase: B18_13225.
* L-Leucine => L-Leucyl-tRNA. ATP + L-Leucine + tRNA(Leu) <=> AMP + Diphosphate + L-Leucyl-tRNA (R03657, EC 6.1.1.4). Catalysed by leucyl-tRNA synthetase: B18_02980.
* L-Lysine => L-Lysyl-tRNA. ATP + L-Lysine + tRNA(Lys) <=> AMP + Diphosphate + L-Lysyl-tRNA (R03658, EC 6.1.1.6). Catalysed by lysyl-tRNA synthetase, class II: B18_01485.
* L-Methionine => L-Methionyl-tRNA. ATP + L-Methionine + tRNA(Met) <=> AMP + Diphosphate + L-Methionyl-tRNA (R03659, EC 6.1.1.10). Catalysed by methionyl-tRNA synthetase: B18_00465.
* L-Methionyl-tRNA + 10-Formyltetrahydrofolate <=> Tetrahydrofolate + N-Formylmethionyl-tRNA (R03940, EC 2.1.2.9). Catalysed by methionyl-tRNA formyltransferase: B18_07820.
* L-Phenylalanine => L-Phenylalanyl-tRNA(Phe). ATP + L-Phenylalanine + tRNA(Phe) <=> AMP + Diphosphate + L-Phenylalanyl-tRNA(Phe) (R03660, EC 6.1.1.20). Catalysed by phenylalanyl-tRNA synthetase alpha chain: B18_26180; phenylalanyl-tRNA synthetase beta chain: B18_26175.
* L-Proline => L-Prolyl-tRNA(Pro). ATP + L-Proline + tRNA(Pro) <=> AMP + Diphosphate + L-Prolyl-tRNA(Pro) (R03661, EC 6.1.1.15). Catalysed by prolyl-tRNA synthetase: B18_16460.
* L-Serine => L-Seryl-tRNA(Ser). ATP + L-Serine + tRNA(Ser) <=> AMP + Diphosphate + L-Seryl-tRNA(Ser) (R03662, EC 6.1.1.11). Catalysed by seryl-tRNA synthetase: B18_25500.
* L-Threonine => L-Threonyl-tRNA(Thr). ATP + L-Threonine + tRNA(Thr) <=> AMP + Diphosphate + L-Threonyl-tRNA(Thr) (R03663, EC 6.1.1.3). Catalysed by threonyl-tRNA synthetase: B18_26200.
* L-Tryptophan => L-Tryptophanyl-tRNA(Trp). ATP + L-Tryptophan + tRNA(Trp) <=> AMP + Diphosphate + L-Tryptophanyl-tRNA(Trp) (R03664, EC 6.1.1.2). Catalysed by tryptophanyl-tRNA synthetase: B18_14155.
* L-Valine => L-Valyl-tRNA(Val). ATP + L-Valine + tRNA(Val) <=> AMP + Diphosphate + L-Valyl-tRNA(Val) (R03665, EC 6.1.1.9). Catalysed by valyl-tRNA synthetase: B18_02215.
* L-Aspartate => L-Aspartyl-tRNA(Asp). tRNA(Asp) + L-Aspartate + ATP <=> L-Aspartyl-tRNA(Asp) + Diphosphate + AMP (R05577, EC 6.1.1.12). Catalysed by aspartyl-tRNA synthetase: B18_16495.
* L-Glutamate => L-Glutamyl-tRNA(Glu). tRNA(Glu) + L-Glutamate + ATP <=> L-Glutamyl-tRNA(Glu) + Diphosphate + AMP (R05578, EC 6.1.1.17). Catalysed by glutamyl-tRNA synthetase: B18_28680.
* L-Serine => L-Seryl-tRNA(Sec). ATP + L-Serine + tRNA(Sec) <=> AMP + Diphosphate + L-Seryl-tRNA(Sec) (R08218, EC 6.1.1.11). Catalysed by seryl-tRNA synthetase: B18_25500.
* L-Seryl-tRNA(Sec) => L-Selenocysteinyl-tRNA(Sec). L-Seryl-tRNA(Sec) + Selenophosphoric acid <=> L-Selenocysteinyl-tRNA(Sec) + Orthophosphate (R08219, EC 2.9.1.1). Catalysed by L-seryl-tRNA(Ser) seleniumtransferase: B18_11840.

Other genes on the map
* B18_20885: tRNA-Asp [K14221]
* B18_25330: tRNA Cys [K14222]
* B18_12650: tRNA Gln [K14223]
* B18_10085: tRNA Phe [K14231]
* B18_04540: tRNA-Thr [K14234]
* B18_04530: tRNA Trp [K14235]
* B18_04550: tRNA Tyr [K14236]
* B18_11870: tRNA Sec [K14238]
